One subsystem of AGORA2 Aeromonas veronii AMC35, a genome-scale metabolic model of Aeromonas veronii AMC35, version 2.01: 16 reactions and 21 genes.

1. arabinose-5-phosphate isomerase, EC 5.3.1.13
   D-ribulose 5-phosphate(2-) <-> D-Arabinose 5-phosphate  (cytosol)
   Genes: HMPREF1170_RS00740 or HMPREF1170_RS11815

2. L-arabinose isomerase, EC 5.3.1.4
   L-arabinose <-> L-Ribulose  (cytosol)
   Genes: HMPREF1170_RS15700

3. 2-dehydro-3-deoxygluconokinase, EC 2.7.1.178, 2.7.1.45
   2-Dehydro-3-deoxy-D-gluconate + ATP -> 2-Dehydro-3-deoxy-D-gluconate 6-phosphate + ADP + H+  (cytosol)
   Genes: HMPREF1170_RS11830

4. 2-deoxy-D-gluconate 3-dehydrogenase
   2-Dehydro-3-deoxy-D-gluconate + NAD+ <-> 2,5-Diketo-3-deoxy-D-gluconate + H+ + NADH  (cytosol)
   Genes: HMPREF1170_RS11820 or WP_005351548.1

5. 2-deoxy-D-gluconate 3-dehydrogenase
   2-Deoxy-D-gluconate + NAD+ <-> 3-Dehydro-2-deoxy-D-gluconate + H+ + NADH  (cytosol)
   Genes: HMPREF1170_RS11820 or WP_005351548.1

6. D ribose aldose ketose isomerase
   D-ribose <-> D-ribulose  (cytosol)
   Genes: HMPREF1170_RS08295

7. L-Galactono-1,4-lactone:oxygen 3-oxidoreductase
   L-Galactono-1,4-lactone + O2 <-> L-ascorbate + Hydrogen peroxide + H+  (cytosol)
   Genes: hemG [WP_005339483.1]

8. D-Galactono-1,4-lactone hydroxyacylhydrolase
   gamma-D-Galactonolactone + H2O <-> D-Galactonate + H+  (cytosol)
   Genes: WP_005362216.1 or WP_005357958.1

9. ATP:D-galacturonate 1-phosphotransferase
   ATP + D-Galacturonate <-> ADP + D-Galacturonate 1-phosphate  (cytosol)
   Genes: udk [WP_005352133.1]

10. glucuronate isomerase (D-glucuronate), EC 5.3.1.12
   D-glucuronate <-> D-Fructuronate  (cytosol)
   Genes: WP_005360711.1

11. glucuronate isomerase (D-galacturonate), EC 5.3.1.12
   D-Galacturonate <-> D-Tagaturonate  (cytosol)
   Genes: WP_005360711.1

12. ATP:D-ribulose-5-phosphate 1-phosphotransferase, EC 2.7.1.19
   ATP + D-ribulose 5-phosphate(2-) <-> ADP + H+ + D-Ribulose 1,5-bisphosphate  (cytosol)
   Genes: WP_005335299.1

13. L-ribulose-5-phosphate 3-epimerase, EC 5.1.3.22, 5.-.-.-
   L-Ribulose 5-phosphate <-> L-Xylulose 5-phosphate  (cytosol)
   Genes: 1073385.3.3509_38.peg

14. UDP galactose:undecaprenyl-phosphate galactose phosphotransferase
   Undecaprenyl phosphate + UDP-D-galactose(2-) <-> alpha-D-Galactosyl-diphosphoundecaprenol + UMP  (cytosol)
   Genes: HMPREF1170_RS11550

15. UDPglucoseNAD+ oxidoreductase, EC 1.1.1.22
   H2O + 2 NAD+ + UDPglucose <-> 3 H+ + 2 NADH + UDP-D-glucuronate  (cytosol)
   Genes: HMPREF1170_RS14880 or HMPREF1170_RS06170 or WP_005358384.1 or WP_005361370.1

16. xylose isomerase, EC 5.3.1.5
   aldehydo-D-xylose <-> D-xylulose  (cytosol)
   Genes: WP_005357380.1 or HMPREF1170_RS02855

Genes: HMPREF1170_RS00740, HMPREF1170_RS11815, HMPREF1170_RS15700, HMPREF1170_RS11830, HMPREF1170_RS11820, WP_005351548.1, HMPREF1170_RS08295, hemG, WP_005362216.1, WP_005357958.1, udk, WP_005360711.1, WP_005335299.1, 1073385.3.3509_38.peg, HMPREF1170_RS11550, HMPREF1170_RS14880, HMPREF1170_RS06170, WP_005358384.1, WP_005361370.1, WP_005357380.1, HMPREF1170_RS02855

Subsystem: Pentose and glucuronate interconversions